Tryptophan metabolism in an organism or community that the file does not name
Subsystem of 1496.2356.PATRIC.KEGGprot.bhi (csbl/cdifficile_diet_interactions), a genome-scale metabolic model of an organism or community that the file does not name. It holds 9 reactions and 10 genes.
The model file names no subsystems; reactions are grouped by the subsystem or pathway that their identifiers have in BiGG, VMH, KEGG or MetaCyc, so a group may be only a fragment of its pathway.
The model names genes by KEGG entries, such as fbt:D770_25305. These are probably homologs, not this organism's own genes.

- Indole-3-acetamide + H2O => Indoleacetate + NH3 in the cytosol. Indole Acetamide Hydrolase (EC 3.5.1.4), encoded by fbt:D770_25305 or vei:Veis_0353 or lagg:B0E33_10030.
- Indoleacetaldehyde + H2O + NAD <=> NADH + 2 H+ + Indoleacetate in the cytosol. Indole-3-acetaldehyde:NAD+ oxidoreductase (EC 1.2.1.3), encoded by cdc:CD196_2070.
- 3-Indoleacetonitrile + 2 H2O <=> NH3 + Indoleacetate in the cytosol. 3-Indoleacetonitrile aminohydrolase (EC 3.5.5.1), encoded by lrs:PX52LOC_04805 or cdc:CD196_2686.
- 5-Hydroxyindoleacetaldehyde + H2O + NAD <=> 5-Hydroxyindoleacetate + NADH + 2 H+ in the cytosol. 5-Hydroxyindoleacetaldehyde:NAD+ oxidoreductase (EC 1.2.1.3), encoded by cdc:CD196_2070.
- 2 3-Hydroxyanthranilate + 4 O2 => 2 O2- + Cinnavalininate + 2 H2O2 + 2 H+ in the cytosol. Hydorogen-peroxide:hydrogen-peroxide oxidoreductase (EC 1.11.1.21, 1.11.1.6), encoded by rsa:RSal33209_0845.
- o-Aminomuconate + H2O => 4-Oxalocrotonate + NH3 in the cytosol. 2-Aminomuconate Aminohydrolase (EC 3.5.99.5), encoded by mau:Micau_4936 or sufl:FIL70_14010.
- N-Formylkynurenine + H2O <=> L-Kynurenine + Formate + H+ in the cytosol. Arylformamidase (EC 3.5.1.9), encoded by pdc:CDIF630_02175.
- 5-Hydroxy-N-formylkynurenine + H2O <=> 5-Hydroxykynurenine + Formate + H+ in the cytosol. Aryl-formylamine amidohydrolase (EC 3.5.1.9), encoded by pdc:CDIF630_02175.
- Formylanthranilate + H2O <=> Formate + H+ + Anthranilate in the cytosol. N-Formylanthranilate amidohydrolase (EC 3.5.1.9), encoded by pdc:CDIF630_02175.

Genes: fbt:D770_25305, vei:Veis_0353, lagg:B0E33_10030, cdc:CD196_2070, rsa:RSal33209_0845, mau:Micau_4936, sufl:FIL70_14010, lrs:PX52LOC_04805, cdc:CD196_2686, pdc:CDIF630_02175